Cardiolipin Biosynthesis CL(10:0/i-16:0/19:0/24:0) (SMP0181716, PW183408)

Organism: Homo sapiens
Category: Metabolite Pathway / Metabolic

Summary
Cardiolipin (CL) is an important component of the inner mitochondrial membrane where it constitutes about 20% of the total lipid composition. It is essential for the optimal function of numerous enzymes that are involved in mitochondrial energy metabolism (Wikipedia). Cardiolipin biosynthesis occurs mainly in the mitochondria, but there also exists an alternative synthesis route for CDP-diacylglycerol that takes place in the endoplasmic reticulum. This second route may supplement this pathway. All membrane-localized enzymes are coloured dark green in the image. First, dihydroxyacetone phosphate (or glycerone phosphate) from glycolysis is used by the cytosolic enzyme glycerol-3-phosphate dehydrogenase [NAD(+)] to synthesize sn-glycerol 3-phosphate. Second, the mitochondrial outer membrane enzyme glycerol-3-phosphate acyltransferase esterifies an acyl-group to the sn-1 position of sn-glycerol 3-phosphate to form 1-acyl-sn-glycerol 3-phosphate (lysophosphatidic acid or LPA). Third, the enzyme 1-acyl-sn-glycerol-3-phosphate acyltransferase converts LPA into phosphatidic acid (PA or 1,2-diacyl-sn-glycerol 3-phosphate) by esterifying an acyl-group to the sn-2 position of the glycerol backbone. PA is then transferred to the inner mitochondrial membrane to continue cardiolipin synthesis. Fourth, magnesium-dependent phosphatidate cytidylyltransferase catalyzes the conversion of PA into CDP-diacylglycerol. Fifth, CDP-diacylglycerol--glycerol-3-phosphate 3-phosphatidyltransferase synthesizes phosphatidylglycerophosphate (PGP). Sixth, phosphatidylglycerophosphatase and protein-tyrosine phosphatase dephosphorylates PGP to form phosphatidylglycerol (PG). Last, cardiolipin synthase catalyzes the synthesis of cardiolipin by transferring a phosphatidyl group from a second CDP-diacylglycerol to PG. It requires a divalent metal cation cofactor.

References
PMID 16678169, PMID 21173190, PMID 22409430, PMID 16460752, PMID 24549054, PMID 7772607, PMID 14702039, PMID 17974005